Model Exported from COBRA Toolbox (Ampholyt/ppa-yli-comparison): Fatty Acid Biosynthesis
Organism: Yarrowia lipolytica CLIB122
67 reactions and 22 genes.

- 2 Acetyl_CoA <-> Acetoacetyl_CoA + Coenzyme_A in the cytoplasm. acetyl CoA C acetyltransferase, encoded by YALI0B08536g and YALI0E11099g.
- acyl carrier protein + Acetyl_CoA <-> Acetyl_ACP + Coenzyme_A in the cytoplasm. Acetyl CoA ACP transacylase (EC 2.3.1.-, 2.3.1.179, 2.3.1.180), encoded by YALI0B15059g.
- ATP + Coenzyme_A + tetradecanoate n C140 -> AMP + Diphosphate + Tetradecanoyl CoA n C140CoA in the cytoplasm. fatty acid CoA ligase tetradecanoate, encoded by YALI0D17864g.
- H + Nicotinamide adenine dinucleotide phosphate reduced + O2 + Tetradecanoyl CoA n C140CoA -> 2 H2O + Nicotinamide adenine dinucleotide phosphate + Tetradecenoyl CoA n C141CoA in the cytoplasm. Myristicoyl CoA desaturase n C140CoA n C141CoA (EC 1.14.19.1), no gene assigned.
- 3 H + Malonyl_CoA + 2 Nicotinamide adenine dinucleotide phosphate reduced + Tetradecanoyl CoA n C140CoA -> CO2 + Coenzyme_A + H2O + 2 Nicotinamide adenine dinucleotide phosphate + Palmitoyl CoA n C160CoA in the cytoplasm. fatty acyl CoA synthase n C160CoA (EC 2.3.1.86), encoded by YALI0B15059g and YALI0B19382g and YALI0C11407g and YALI0E23185g.
- ATP + Coenzyme_A + tetradecenoate n C141 -> AMP + Diphosphate + Tetradecenoyl CoA n C141CoA in the cytoplasm. fatty acid CoA ligase tetradecenoate (EC 6.2.1.3), encoded by YALI0D17864g.
- ATP + Coenzyme_A + Hexadecanoate n C160 -> AMP + Palmitoyl CoA n C160CoA + Diphosphate in the cytoplasm. fatty acid CoA ligase hexadecanoate (EC 6.2.1.3), encoded by YALI0D17864g.
- H + Nicotinamide adenine dinucleotide phosphate reduced + O2 + Palmitoyl CoA n C160CoA -> 2 H2O + Hexadecenoyl CoA n C161CoA + Nicotinamide adenine dinucleotide phosphate in the cytoplasm. Palmitoyl CoA desaturase n C160CoA n C161CoA (EC 1.14.19.1), encoded by YALI0C05951g.
- 3 H + Malonyl_CoA + 2 Nicotinamide adenine dinucleotide phosphate reduced + Palmitoyl CoA n C160CoA -> CO2 + Coenzyme_A + H2O + 2 Nicotinamide adenine dinucleotide phosphate + Stearoyl CoA n C180CoA in the cytoplasm. fatty acyl CoA synthase n C180CoA (EC 2.3.1.86), encoded by YALI0B15059g and YALI0B19382g and YALI0C11407g and YALI0E23185g.
- ATP + Coenzyme_A + Hexadecenoate n C161 -> AMP + Hexadecenoyl CoA n C161CoA + Diphosphate in the cytoplasm. fatty acid CoA ligase hexadecenoate, encoded by YALI0D17864g.
- ATP + Coenzyme_A + octadecanoate n C180 -> AMP + Diphosphate + Stearoyl CoA n C180CoA in the cytoplasm. fatty acid CoA ligase octadecanoate (EC 6.2.1.3), encoded by YALI0D17864g.
- H + Nicotinamide adenine dinucleotide phosphate reduced + O2 + Stearoyl CoA n C180CoA -> 2 H2O + Nicotinamide adenine dinucleotide phosphate + Octadecenoyl CoA n C181CoA in the cytoplasm. stearoyl CoA desaturase n C180CoA n C181CoA (EC 1.14.19.1), encoded by YALI0C05951g.
- H + Nicotinamide adenine dinucleotide phosphate reduced + O2 + Octadecenoyl CoA n C181CoA -> 2 H2O + Nicotinamide adenine dinucleotide phosphate + Octadecynoyl CoA n C182CoA in the cytoplasm. Oleoyl CoA desaturase n C181CoA n C182CoA, no gene assigned.
- ATP + Coenzyme_A + octadecenoate n C181 -> AMP + Octadecenoyl CoA n C181CoA + Diphosphate in the cytoplasm. fatty acid CoA ligase octadecenoate, encoded by YALI0D17864g.
- ATP + Coenzyme_A + octadecadienoate n C182 -> AMP + Octadecynoyl CoA n C182CoA + Diphosphate in the cytoplasm. fatty acid CoA ligase octadecynoate, encoded by YALI0D17864g.
- acyl carrier protein + Malonyl_CoA <-> Coenzyme_A + Malonyl acyl carrier protein in the cytoplasm. Malonyl CoA ACP transacylase (EC 2.3.1.-, 2.3.1.0, 2.3.1.39), encoded by YALI0B15059g and YALI0B19382g.
- 2 Acetyl_CoA <-> Acetoacetyl_CoA + Coenzyme_A in the mitochondrion. acetyl CoA C acetyltransferase mitochondrial (EC 2.3.1.9), encoded by YALI0B08536g and YALI0E11099g.
- acyl carrier protein + Acetyl_CoA <-> Acetyl_ACP + Coenzyme_A in the mitochondrion. Acetyl CoA ACP transacylase (EC 2.3.1.-, 2.3.1.179, 2.3.1.180), encoded by YALI0B15059g.
- Acetyl_ACP + 9 H + 3 Malonyl acyl carrier protein + 6 Nicotinamide adenine dinucleotide phosphate reduced -> 3 acyl carrier protein + 3 CO2 + 3 H2O + 6 Nicotinamide adenine dinucleotide phosphate + Octanoyl ACP n C80ACP in the mitochondrion. fatty acyl ACP synthase n C80ACP mitochondrial lumped reaction, encoded by YALI0D14850g and YALI0D24629g and YALI0F30679g and YALI0C19965g.
- acyl carrier protein + Malonyl_CoA <-> Coenzyme_A + Malonyl acyl carrier protein in the mitochondrion. Malonyl CoA ACP transacylase mitochondrial (EC 2.3.1.-, 2.3.1.0, 2.3.1.39), no gene assigned.
- 3 H + Malonyl acyl carrier protein + 2 Nicotinamide adenine dinucleotide phosphate reduced + Octanoyl ACP n C80ACP -> acyl carrier protein + CO2 + Decanoyl ACP n C100ACP + H2O + 2 Nicotinamide adenine dinucleotide phosphate in the mitochondrion. fatty acyl ACP synthase n C100ACP mitochondrial, encoded by YALI0D14850g and YALI0D24629g and YALI0F30679g and YALI0C19965g.
- Decanoyl ACP n C100ACP + 3 H + Malonyl acyl carrier protein + 2 Nicotinamide adenine dinucleotide phosphate reduced -> acyl carrier protein + CO2 + Dodecanoyl ACP n C120ACP + H2O + 2 Nicotinamide adenine dinucleotide phosphate in the mitochondrion. fatty acyl ACP synthase n C120ACP mitochondrial, encoded by YALI0D14850g and YALI0D24629g and YALI0F30679g and YALI0C19965g.
- Dodecanoyl ACP n C120ACP + 3 H + Malonyl acyl carrier protein + 2 Nicotinamide adenine dinucleotide phosphate reduced -> acyl carrier protein + CO2 + H2O + Myristoyl ACP n C140ACP + 2 Nicotinamide adenine dinucleotide phosphate in the mitochondrion. fatty acyl ACP synthase n C140ACP mitochondrial, encoded by YALI0D14850g and YALI0D24629g and YALI0F30679g and YALI0C19965g.
- 3 H + Malonyl acyl carrier protein + Myristoyl ACP n C140ACP + 2 Nicotinamide adenine dinucleotide phosphate reduced -> acyl carrier protein + CO2 + H2O + 2 Nicotinamide adenine dinucleotide phosphate + Palmitoyl ACP n C160ACP in the mitochondrion. fatty acyl ACP synthase n C160ACP mitochondrial, encoded by YALI0D14850g and YALI0D24629g and YALI0F30679g and YALI0C19965g.
- 3 H + Malonyl acyl carrier protein + 2 Nicotinamide adenine dinucleotide phosphate reduced + Palmitoyl ACP n C160ACP -> acyl carrier protein + CO2 + H2O + 2 Nicotinamide adenine dinucleotide phosphate + Octadecanoyl ACP n C180ACP in the mitochondrion. fatty acyl ACP synthase n C180ACP mitochondrial, encoded by YALI0D14850g and YALI0D24629g and YALI0F30679g and YALI0C19965g.
- 4 H + Malonyl acyl carrier protein + 3 Nicotinamide adenine dinucleotide phosphate reduced + O2 + Palmitoyl ACP n C160ACP -> acyl carrier protein + CO2 + 3 H2O + 3 Nicotinamide adenine dinucleotide phosphate + cis octadec 11 enoyl acyl carrier protein n C181 in the mitochondrion. fatty acyl ACP synthase n C181ACP mitochondrial, encoded by YALI0D14850g and YALI0D24629g and YALI0F30679g and YALI0C19965g.
- 5 H + Malonyl acyl carrier protein + 4 Nicotinamide adenine dinucleotide phosphate reduced + 2 O2 + Palmitoyl ACP n C160ACP -> acyl carrier protein + CO2 + 5 H2O + 4 Nicotinamide adenine dinucleotide phosphate + Octadecynoyl ACP n C182ACP in the mitochondrion. fatty acyl ACP synthase n C182ACP mitochondrial, encoded by YALI0D14850g and YALI0D24629g and YALI0F30679g and YALI0C19965g.
- 4 H + Malonyl acyl carrier protein + Myristoyl ACP n C140ACP + 3 Nicotinamide adenine dinucleotide phosphate reduced + O2 -> acyl carrier protein + CO2 + 3 H2O + cis hexadec 9 enoyl acyl carrier protein n C161 + 3 Nicotinamide adenine dinucleotide phosphate in the mitochondrion. fatty acyl ACP synthase n C161ACP mitochondrial, encoded by YALI0D14850g and YALI0D24629g and YALI0F30679g and YALI0C19965g.
- Dodecanoyl ACP n C120ACP + 4 H + Malonyl acyl carrier protein + 3 Nicotinamide adenine dinucleotide phosphate reduced + O2 -> acyl carrier protein + CO2 + 3 H2O + 3 Nicotinamide adenine dinucleotide phosphate + cis tetradec 7 enoyl acyl carrier protein n C141 in the mitochondrion. fatty acyl ACP synthase n C141ACP mitochondrial, encoded by YALI0D14850g and YALI0D24629g and YALI0F30679g and YALI0C19965g.
- Acetyl_CoA + ATP + Bicarbonate -> ADP + H + Malonyl_CoA + Phosphate in the cytoplasm. acetyl CoA carboxylase reversible reaction, encoded by YALI0C11407g.
- 3 H + Malonyl_CoA + 2 Nicotinamide adenine dinucleotide phosphate reduced + octanoate n C80 -> CO2 + Coenzyme_A + Decanoate n C100 + H2O + 2 Nicotinamide adenine dinucleotide phosphate in the cytoplasm. fatty acid synthase n C100 (EC 2.3.1.85), encoded by YALI0E23185g and YALI0B15059g and YALI0B19382g.
- Decanoate n C100 + 3 H + Malonyl_CoA + 2 Nicotinamide adenine dinucleotide phosphate reduced -> CO2 + Coenzyme_A + Dodecanoate n C120 + H2O + 2 Nicotinamide adenine dinucleotide phosphate in the cytoplasm. fatty acid synthase n C120 (EC 2.3.1.85), encoded by YALI0B15059g and YALI0B19382g and YALI0C11407g and YALI0E23185g.
- Dodecanoyl ACP n C120ACP + H2O <-> acyl carrier protein + Dodecanoate n C120 + H in the cytoplasm. fatty acyl ACP hydrolase, encoded by YALI0B15059g and YALI0B19382g.
- H2O + Myristoyl ACP n C140ACP <-> acyl carrier protein + H + tetradecanoate n C140 in the cytoplasm. fatty acyl ACP hydrolase, encoded by YALI0B15059g.
- H2O + cis tetradec 7 enoyl acyl carrier protein n C141 <-> acyl carrier protein + H + tetradecenoate n C141 in the cytoplasm. fatty acyl ACP hydrolase, encoded by YALI0B15059g and YALI0B19382g.
- H2O + Palmitoyl ACP n C160ACP <-> acyl carrier protein + H + Hexadecanoate n C160 in the cytoplasm. fatty acyl ACP hydrolase, encoded by YALI0B15059g and YALI0B19382g.
- H2O + cis hexadec 9 enoyl acyl carrier protein n C161 <-> acyl carrier protein + H + Hexadecenoate n C161 in the cytoplasm. fatty acyl ACP hydrolase, encoded by YALI0B15059g and YALI0B19382g.
- H2O + Octadecanoyl ACP n C180ACP <-> acyl carrier protein + H + octadecanoate n C180 in the cytoplasm. fatty acyl ACP hydrolase (EC 3.1.2.14), encoded by YALI0B15059g and YALI0B19382g.
- H2O + cis octadec 11 enoyl acyl carrier protein n C181 <-> acyl carrier protein + H + octadecenoate n C181 in the cytoplasm. fatty acyl ACP hydrolase (EC 3.1.2.14), encoded by YALI0B15059g and YALI0B19382g.
- H2O + Octadecynoyl ACP n C182ACP <-> acyl carrier protein + H + octadecadienoate n C182 in the cytoplasm. fatty acyl ACP hydrolase, encoded by YALI0B15059g and YALI0B19382g.
- 9 H + 3 Malonyl_CoA + 6 Nicotinamide adenine dinucleotide phosphate reduced + octadecanoate n C180 -> 3 CO2 + 3 Coenzyme_A + 3 H2O + 6 Nicotinamide adenine dinucleotide phosphate + tetracosanoate n C240 in the cytoplasm. fatty acid synthase n C240 lumped reaction, encoded by YALI0B20196g.
- 3 H + Malonyl_CoA + 2 Nicotinamide adenine dinucleotide phosphate reduced + tetracosanoate n C240 -> CO2 + Coenzyme_A + H2O + hexacosanoate n C260 + 2 Nicotinamide adenine dinucleotide phosphate in the cytoplasm. fatty acid synthase n C260, encoded by YALI0B20196g.
- 3 H + Hexadecanoate n C160 + Malonyl_CoA + 2 Nicotinamide adenine dinucleotide phosphate reduced -> CO2 + Coenzyme_A + H2O + 2 Nicotinamide adenine dinucleotide phosphate + octadecanoate n C180 in the cytoplasm. fatty acid synthase n C180 (EC 2.3.1.85), encoded by YALI0B15059g and YALI0B19382g and YALI0C11407g and YALI0E23185g.
- 3 H + Malonyl_CoA + 2 Nicotinamide adenine dinucleotide phosphate reduced + tetradecanoate n C140 -> CO2 + Coenzyme_A + H2O + Hexadecanoate n C160 + 2 Nicotinamide adenine dinucleotide phosphate in the cytoplasm. fatty acid synthase n C160 (EC 2.3.1.85), encoded by YALI0B15059g and YALI0B19382g and YALI0C11407g and YALI0E23185g.
- Dodecanoate n C120 + 3 H + Malonyl_CoA + 2 Nicotinamide adenine dinucleotide phosphate reduced -> CO2 + Coenzyme_A + H2O + 2 Nicotinamide adenine dinucleotide phosphate + tetradecanoate n C140 in the cytoplasm. fatty acid synthase n C140 (EC 2.3.1.85), encoded by YALI0B15059g and YALI0B19382g and YALI0C11407g and YALI0E23185g.
- 3 H + Malonyl_CoA + 2 Nicotinamide adenine dinucleotide phosphate reduced + Octanoyl CoA n C80CoA -> CO2 + Coenzyme_A + Decanoyl CoA n C100CoA + H2O + 2 Nicotinamide adenine dinucleotide phosphate in the cytoplasm. fatty acyl CoA synthase n C100CoA (EC 2.3.1.86), encoded by YALI0B15059g and YALI0B19382g and YALI0C11407g and YALI0E23185g.
- Decanoyl CoA n C100CoA + 3 H + Malonyl_CoA + 2 Nicotinamide adenine dinucleotide phosphate reduced -> CO2 + Coenzyme_A + Dodecanoyl CoA n C120CoA + H2O + 2 Nicotinamide adenine dinucleotide phosphate in the cytoplasm. fatty acyl CoA synthase n C120CoA (EC 2.3.1.86), encoded by YALI0B15059g and YALI0B19382g and YALI0C11407g and YALI0E23185g.
- Dodecanoyl CoA n C120CoA + 3 H + Malonyl_CoA + 2 Nicotinamide adenine dinucleotide phosphate reduced -> CO2 + Coenzyme_A + H2O + 2 Nicotinamide adenine dinucleotide phosphate + Tetradecanoyl CoA n C140CoA in the cytoplasm. fatty acyl CoA synthase n C140CoA (EC 2.3.1.86), encoded by YALI0B15059g and YALI0B19382g and YALI0C11407g and YALI0E23185g.
- Acetyl_CoA + 9 H + 3 Malonyl_CoA + 6 Nicotinamide adenine dinucleotide phosphate reduced -> 3 CO2 + 3 Coenzyme_A + 3 H2O + 6 Nicotinamide adenine dinucleotide phosphate + Octanoyl CoA n C80CoA in the cytoplasm. fatty acyl CoA synthase n C80CoA lumped reaction (EC 2.3.1.86), encoded by YALI0B15059g and YALI0B19382g and YALI0C11407g and YALI0E23185g.
- Acetyl_CoA + 8 H + 3 Malonyl_CoA + 6 Nicotinamide adenine dinucleotide phosphate reduced -> 3 CO2 + 4 Coenzyme_A + 2 H2O + 6 Nicotinamide adenine dinucleotide phosphate + octanoate n C80 in the cytoplasm. fatty acid synthase n C80 lumped reaction (EC 2.3.1.85), encoded by YALI0B15059g and YALI0B19382g and YALI0C11407g and YALI0E23185g.
- ATP + Coenzyme_A + Decanoate n C100 -> AMP + Decanoyl CoA n C100CoA + Diphosphate in the peroxisome. fatty acid CoA ligase decanoate peroxisomal (EC 6.2.1.3), encoded by YALI0D17864g.
- ATP + Coenzyme_A + Dodecanoate n C120 -> AMP + Dodecanoyl CoA n C120CoA + Diphosphate in the peroxisome. fatty acid CoA ligase dodecanoate peroxisomal (EC 6.2.1.3), encoded by YALI0D17864g.
- ATP + Coenzyme_A + tetradecanoate n C140 -> AMP + Diphosphate + Tetradecanoyl CoA n C140CoA in the peroxisome. fatty acid CoA ligase tetradecanoate peroxisomal, encoded by YALI0D17864g.
- ATP + Coenzyme_A + tetradecenoate n C141 -> AMP + Diphosphate + Tetradecenoyl CoA n C141CoA in the peroxisome. fatty acid CoA ligase tetradecenoate peroxisomal (EC 6.2.1.3), encoded by YALI0D17864g.
- ATP + Coenzyme_A + Hexadecanoate n C160 -> AMP + Palmitoyl CoA n C160CoA + Diphosphate in the peroxisome. fatty acid CoA ligase hexadecanoate peroxisomal (EC 6.2.1.3), encoded by YALI0D17864g.
- ATP + Coenzyme_A + Hexadecenoate n C161 -> AMP + Hexadecenoyl CoA n C161CoA + Diphosphate in the peroxisome. fatty acid CoA ligase hexadecenoate peroxisomal, encoded by YALI0D17864g.
- ATP + Coenzyme_A + tetracosanoate n C240 -> AMP + Diphosphate + tetracosanoyl CoA n C240CoA in the peroxisome. fatty acid CoA ligase n C240 peroxisomal, encoded by YALI0E16016g.
- ATP + Coenzyme_A + hexacosanoate n C260 -> AMP + Hexacosanoyl CoA n C260CoA + Diphosphate in the peroxisome. fatty acid CoA ligase n C260 peroxisomal, encoded by YALI0E16016g.
- ATP + Coenzyme_A + octanoate n C80 -> AMP + Octanoyl CoA n C80CoA + Diphosphate in the peroxisome. fatty acid CoA ligase octanoate peroxisomal (EC 6.2.1.3), encoded by YALI0D17864g.
- S 3 Hydroxyacyl CoA + Nicotinamide adenine dinucleotide <-> 3 Oxoacyl CoA + H + Nicotinamide adenine dinucleotide reduced in the peroxisome. 3 hydroxyacyl CoA dehydrogenase (EC 1.1.1.211, 1.1.1.35), encoded by YALI0E15378p.
- 3 Oxoacyl CoA + Coenzyme_A -> Acetyl_CoA + Acyl_CoA in the peroxisome. 3 ketoacyl CoA thiolase peroxisomal (EC 2.3.1.16), encoded by YALI0E18568g.
- H2O + Nicotinamide adenine dinucleotide -> AMP + 2 H + NMN in the peroxisome. NAD diphosphatase peroxisomal (EC 3.6.1.22, 3.6.1.9), encoded by YALI0F08283g.
- ATP + H + NMN -> Nicotinamide adenine dinucleotide + Diphosphate in the cytoplasm. nicotinamide nucleotide adenylyltransferase (EC 2.7.7.1, 2.7.7.18), encoded by YALI0E25652g.
- Decanal n C100 + H2O + Nicotinamide adenine dinucleotide -> Decanoate n C100 + H + Nicotinamide adenine dinucleotide reduced in the cytoplasm. DECANE DEHYDROGENASE YL, encoded by YALI0B01298g and YALI0C03025g and YALI0E00264g and YALI0F23793g.
- ATP + Coenzyme_A + hexanoate__C6H12O2 C -> AMP + Diphosphate + hexanoyl_CoA__C6H12O2_ C27H42N7O17P3S C in the peroxisome. fatty acid CoA ligase hexanoate peroxisomal YL, encoded by YALI0D17864g.
- ATP + Coenzyme_A + butanoate__C4H8O2 C -> AMP + Diphosphate + butanoyl_CoA__C4H8O2 C25H42N7O17P3S C in the peroxisome. fatty acid CoA ligase butanoate peroxisomal, encoded by YALI0D17864g.
Boundary reactions, extracellular, leaves the system: Dodecanoate n C120.